Tropane, piperidine and pyridine alkaloid biosynthesis in Streptococcus parauberis (strain KCTC 11537)
Subsystem of Path2Models BMID000000141597, a genome-scale metabolic model of Streptococcus parauberis (strain KCTC 11537). It holds 1 reaction and 2 genes.
The model assigns no subsystems; reactions are grouped by the KEGG pathway of their KEGG reaction, so a group may be only a fragment of its pathway. Arrows are two-way because the pipeline did not curate directions.

- 2-oxoglutarate + L-phenylalanine <-> keto-phenylpyruvate + L-glutamate in the intracellular. L-Phenylalanine:2-oxoglutarate aminotransferase (EC 2.6.1.1, 2.6.1.24, 2.6.1.42, 2.6.1.5, 2.6.1.57, 2.6.1.58, 2.6.1.60, 2.6.1.7, 2.6.1.9), encoded by MetaCyc_GHCN_463_MONOMER or MetaCyc_GHCN_549_MONOMER.